Fatty acid metabolism in an organism or community that the file does not name
Subsystem of miCZ_H (jdtibochab/sensitivityAnalysis), a genome-scale metabolic model of an organism or community that the file does not name. It holds 46 reactions and 15 genes.

reaction | equation | compartment | EC | gene rule | PMID
long-chain-fatty-acid-[acyl-carrier-protein] ligase (18:1(9Z)) | acyl carrier protein + ATP + octadecenoate (18:1(9Z)) => AMP + H+ + cis-octadec-9-enoyl-[acyl-carrier protein] ((9Z)-n-C18:1) + Diphosphate | chloroplast | 6.2.1.20 | genemark_Scaffold_2156-abinit-gene-0.5 and maker_Scaffold_1801-augustus-gene-0.22 | -
long-chain-fatty-acid-[acyl-carrier-protein] ligase (14:0) | acyl carrier protein + ATP + tetradecanoate (n-C14:0) => AMP + H+ + Myristoyl-ACP (n-C14:0ACP) + Diphosphate | chloroplast | 6.2.1.20 | genemark_Scaffold_2156-abinit-gene-0.5 and maker_Scaffold_1801-augustus-gene-0.22 | -
long-chain-fatty-acid-[acyl-carrier-protein] ligase (16:0) | acyl carrier protein + ATP + Hexadecanoate (n-C16:0) => AMP + H+ + Palmitoyl-ACP (n-C16:0ACP) + Diphosphate | chloroplast | 6.2.1.20 | genemark_Scaffold_2156-abinit-gene-0.5 and maker_Scaffold_1801-augustus-gene-0.22 | -
long-chain-fatty-acid-[acyl-carrier-protein] ligase (16:1(9Z)) | acyl carrier protein + ATP + Hexadecenoate (16:1(9Z)) => AMP + H+ + cis-hexadec-9-enoyl-[acyl-carrier protein] ((9Z)-n-C16:1) + Diphosphate | chloroplast | 6.2.1.20 | genemark_Scaffold_2156-abinit-gene-0.5 and maker_Scaffold_1801-augustus-gene-0.22 | -
long-chain-fatty-acid-[acyl-carrier-protein] ligase (18:1(11Z)) | acyl carrier protein + ATP + octadecenoate (18:1(11Z)) => AMP + H+ + cis-octadec-11-enoyl-[acyl-carrier protein] ((11Z)-n-C18:1) + Diphosphate | chloroplast | 6.2.1.20 | genemark_Scaffold_2156-abinit-gene-0.5 and maker_Scaffold_1801-augustus-gene-0.22 | -
long-chain-fatty-acid-[acyl-carrier-protein] ligase (18:0) | acyl carrier protein + ATP + octadecanoate (n-C18:0) => AMP + H+ + Octadecanoyl-ACP (n-C18:0ACP) + Diphosphate | chloroplast | 6.2.1.20 | genemark_Scaffold_2156-abinit-gene-0.5 and maker_Scaffold_1801-augustus-gene-0.22 | -
Palmitoyl-CoA:oxygen 2-oxidoreductase | Flavin adenine dinucleotide oxidized + Palmitoyl-CoA (n-C16:0CoA) => Flavin adenine dinucleotide reduced + trans-Hexadec-2-enoyl-CoA | glyoxysome | 1.3.99.-, 1.3.3.6 | (genemark_Scaffold_97-abinit-gene-0.20) or (maker_Scaffold_58-augustus-gene-0.54) or (maker_Scaffold_245-augustus-gene-0.27) or (genemark_Scaffold_1220-abinit-gene-0.13) | -
(S)-3-Hydroxyhexadecanoyl-CoA hydro-lyase | H2O + trans-Hexadec-2-enoyl-CoA <=> (S)-3-Hydroxyhexadecanoyl-CoA | glyoxysome | 4.2.1.17 | (maker_Scaffold_1108-snap-gene-0.33) or (maker_Scaffold_1221-augustus-gene-0.36) | -
(S)-3-Hydroxyhexadecanoyl-CoA:NAD oxidoreductase | (S)-3-Hydroxyhexadecanoyl-CoA + Nicotinamide adenine dinucleotide <=> 3-Oxohexadecanoyl-CoA + H+ + Nicotinamide adenine dinucleotide - reduced | glyoxysome | 1.1.1.35 | (maker_Scaffold_1108-snap-gene-0.33) or (maker_Scaffold_1221-augustus-gene-0.36) | -
myristoyl-CoA:acetylCoA C-myristoyltransferase | 3-Oxohexadecanoyl-CoA + Coenzyme A <=> Acetyl-CoA + Tetradecanoyl-CoA (n-C14:0CoA) | glyoxysome | 2.3.1.16 | maker_Scaffold_53-snap-gene-0.110 | -
Acetyl-CoA:acetyl-CoA C-acetyltransferase | Acetoacetyl-CoA + Coenzyme A <=> 2 Acetyl-CoA | glyoxysome | 2.3.1.9 | genemark_Scaffold_467-abinit-gene-0.7 | -
butanoyl-CoA:acetyl-CoA C-butanoyltransferase | 3-Oxohexanoyl-CoA + Coenzyme A <=> Acetyl-CoA + Butanoyl-CoA | glyoxysome | 2.3.1.9, 2.3.1.16 | maker_Scaffold_53-snap-gene-0.110 | -
Hexanoyl-CoA:acetyl-CoA C-acyltransferase | 3-Oxooctanoyl-CoA + Coenzyme A <=> Acetyl-CoA + Hexanoyl-CoA (n-C6:0CoA) | glyoxysome | 2.3.1.16 | maker_Scaffold_53-snap-gene-0.110 | -
Octanoyl-CoA:acetyl-CoA C-acyltransferase | 3-Oxodecanoyl-CoA + Coenzyme A <=> Acetyl-CoA + Octanoyl-CoA (n-C8:0CoA) | glyoxysome | 2.3.1.16 | maker_Scaffold_53-snap-gene-0.110 | -
Decanoyl-CoA:acetyl-CoA C-acyltransferase | 3-Oxododecanoyl-CoA + Coenzyme A <=> Acetyl-CoA + Decanoyl-CoA (n-C10:0CoA) | glyoxysome | 2.3.1.16 | maker_Scaffold_53-snap-gene-0.110 | -
Lauroyl-CoA:acetyl-CoA C-acyltransferase | 3-Oxotetradecanoyl-CoA + Coenzyme A <=> Acetyl-CoA + Dodecanoyl-CoA (n-C12:0CoA) | glyoxysome | 2.3.1.16 | maker_Scaffold_53-snap-gene-0.110 | -
Lauroyl-CoA:(acceptor) 2,3-oxidoreductase | Dodecanoyl-CoA (n-C12:0CoA) + Flavin adenine dinucleotide oxidized => trans-Dodec-2-enoyl-CoA + Flavin adenine dinucleotide reduced | glyoxysome | 1.3.99.-, 1.3.3.6 | (genemark_Scaffold_97-abinit-gene-0.20) or (maker_Scaffold_58-augustus-gene-0.54) or (maker_Scaffold_245-augustus-gene-0.27) or (genemark_Scaffold_1220-abinit-gene-0.13) | -
(S)-3-Hydroxydodecanoyl-CoA hydro-lyase | trans-Dodec-2-enoyl-CoA + H2O <=> (S)-3-Hydroxydodecanoyl-CoA | glyoxysome | 4.2.1.17 | (maker_Scaffold_1108-snap-gene-0.33) or (maker_Scaffold_1221-augustus-gene-0.36) | -
(S)-3-hydroxydodecanoyl-CoA:NAD oxidoreductase | (S)-3-Hydroxydodecanoyl-CoA + Nicotinamide adenine dinucleotide <=> 3-Oxododecanoyl-CoA + H+ + Nicotinamide adenine dinucleotide - reduced | glyoxysome | 1.1.1.35 | (maker_Scaffold_1108-snap-gene-0.33) or (maker_Scaffold_1221-augustus-gene-0.36) | -
Decanoyl-CoA:(acceptor) 2,3-oxidoreductase | Decanoyl-CoA (n-C10:0CoA) + Flavin adenine dinucleotide oxidized => trans-Dec-2-enoyl-CoA + Flavin adenine dinucleotide reduced | glyoxysome | 1.3.99.-, 1.3.3.6 | (genemark_Scaffold_97-abinit-gene-0.20) or (maker_Scaffold_58-augustus-gene-0.54) or (maker_Scaffold_245-augustus-gene-0.27) or (genemark_Scaffold_1220-abinit-gene-0.13) | -
(S)-Hydroxydecanoyl-CoA hydro-lyase | trans-Dec-2-enoyl-CoA + H2O <=> (S)-3-Hydroxydecanoyl-CoA | glyoxysome | 4.2.1.17 | (maker_Scaffold_1108-snap-gene-0.33) or (maker_Scaffold_1221-augustus-gene-0.36) | -
(S)-hydroxydecanoyl-CoA:NAD oxidoreductase | (S)-3-Hydroxydecanoyl-CoA + Nicotinamide adenine dinucleotide <=> 3-Oxodecanoyl-CoA + H+ + Nicotinamide adenine dinucleotide - reduced | glyoxysome | 1.1.1.35 | (maker_Scaffold_1108-snap-gene-0.33) or (maker_Scaffold_1221-augustus-gene-0.36) | -
Octanoyl-CoA:oxygen 2-oxidoreductase | Flavin adenine dinucleotide oxidized + Octanoyl-CoA (n-C8:0CoA) => Flavin adenine dinucleotide reduced + trans-Oct-2-enoyl-CoA | glyoxysome | 1.3.99.-, 1.3.3.6 | (genemark_Scaffold_97-abinit-gene-0.20) or (maker_Scaffold_58-augustus-gene-0.54) or (maker_Scaffold_245-augustus-gene-0.27) or (genemark_Scaffold_1220-abinit-gene-0.13) | -
(S)-Hydroxyoctanoyl-CoA hydro-lyase | H2O + trans-Oct-2-enoyl-CoA <=> (S)-3-Hydroxyoctanoyl-CoA | glyoxysome | 4.2.1.17 | (maker_Scaffold_1108-snap-gene-0.33) or (maker_Scaffold_1221-augustus-gene-0.36) | -
(S)-hydroxyoctanoyl-CoA:NAD oxidoreductase | (S)-3-Hydroxyoctanoyl-CoA + Nicotinamide adenine dinucleotide <=> 3-Oxooctanoyl-CoA + H+ + Nicotinamide adenine dinucleotide - reduced | glyoxysome | 1.1.1.35 | (maker_Scaffold_1108-snap-gene-0.33) or (maker_Scaffold_1221-augustus-gene-0.36) | -
Hexanoyl-CoA:(acceptor) 2,3-oxidoreductase | Flavin adenine dinucleotide oxidized + Hexanoyl-CoA (n-C6:0CoA) => Flavin adenine dinucleotide reduced + trans-Hex-2-enoyl-CoA | glyoxysome | 1.3.99.-, 1.3.99.2, 1.3.3.6 | (genemark_Scaffold_97-abinit-gene-0.20) or (maker_Scaffold_58-augustus-gene-0.54) or (maker_Scaffold_245-augustus-gene-0.27) or (genemark_Scaffold_1220-abinit-gene-0.13) | -
(S)-Hydroxyhexanoyl-CoA hydro-lyase | H2O + trans-Hex-2-enoyl-CoA <=> (S)-3-Hydroxyhexanoyl-CoA | glyoxysome | 4.2.1.17 | (maker_Scaffold_1108-snap-gene-0.33) or (maker_Scaffold_1221-augustus-gene-0.36) | -
(S)-hydroxyhexanoyl-CoA:NAD oxidoreductase | (S)-3-Hydroxyhexanoyl-CoA + Nicotinamide adenine dinucleotide <=> 3-Oxohexanoyl-CoA + H+ + Nicotinamide adenine dinucleotide - reduced | glyoxysome | 1.1.1.35 | (maker_Scaffold_1108-snap-gene-0.33) or (maker_Scaffold_1221-augustus-gene-0.36) | -
Butanoyl-CoA:oxygen 2-oxidoreductase | Butanoyl-CoA + Flavin adenine dinucleotide oxidized => Crotonoyl-CoA + Flavin adenine dinucleotide reduced | glyoxysome | 1.3.99.-, 1.3.99.2, 1.3.3.6 | (genemark_Scaffold_97-abinit-gene-0.20) or (maker_Scaffold_58-augustus-gene-0.54) or (maker_Scaffold_245-augustus-gene-0.27) or (genemark_Scaffold_1220-abinit-gene-0.13) | -
(S)-3-Hydroxybutanoyl-CoA hydro-lyase | Crotonoyl-CoA + H2O <=> (S)-3-Hydroxybutanoyl-CoA | glyoxysome | 4.2.1.17 | (maker_Scaffold_1108-snap-gene-0.33) or (maker_Scaffold_1221-augustus-gene-0.36) | -
(S)-3-Hydroxybutanoyl-CoA:NAD oxidoreductase | (S)-3-Hydroxybutanoyl-CoA + Nicotinamide adenine dinucleotide <=> Acetoacetyl-CoA + H+ + Nicotinamide adenine dinucleotide - reduced | glyoxysome | 1.1.1.35 | (maker_Scaffold_1108-snap-gene-0.33) or (maker_Scaffold_1221-augustus-gene-0.36) | -
Tetradecanoyl-CoA:(acceptor) 2,3-oxidoreductase | Flavin adenine dinucleotide oxidized + Tetradecanoyl-CoA (n-C14:0CoA) => Flavin adenine dinucleotide reduced + trans-Tetradec-2-enoyl-CoA | glyoxysome | 1.3.99.-, 1.3.3.6 | (genemark_Scaffold_97-abinit-gene-0.20) or (maker_Scaffold_58-augustus-gene-0.54) or (maker_Scaffold_245-augustus-gene-0.27) or (genemark_Scaffold_1220-abinit-gene-0.13) | -
(S)-3-Hydroxytetradecanoyl-CoA hydro-lyase | H2O + trans-Tetradec-2-enoyl-CoA <=> (S)-3-Hydroxytetradecanoyl-CoA | glyoxysome | 4.2.1.17 | (maker_Scaffold_1108-snap-gene-0.33) or (maker_Scaffold_1221-augustus-gene-0.36) | -
(S)-3-Hydroxytetradecanoyl-CoA:NAD oxidoreductase | (S)-3-Hydroxytetradecanoyl-CoA + Nicotinamide adenine dinucleotide <=> 3-Oxotetradecanoyl-CoA + H+ + Nicotinamide adenine dinucleotide - reduced | glyoxysome | 1.1.1.35 | (maker_Scaffold_1108-snap-gene-0.33) or (maker_Scaffold_1221-augustus-gene-0.36) | -
Coniferonic acid:CoA ligase (AMP-forming) | ATP + coniferonic acid (18:4(5Z,9Z,12Z,15Z)) + Coenzyme A => AMP + coniferonyl-coa + H+ + Diphosphate | cytoplasm | 6.2.1.3 | (augustus_masked_Scaffold_1561-abinit-gene-0.1) or (maker_Scaffold_1111-augustus-gene-0.38) or (maker_Scaffold_255-augustus-gene-0.122) | -
Palmitate:CoA ligase (AMP-forming) | ATP + Coenzyme A + Hexadecanoate (n-C16:0) => AMP + Palmitoyl-CoA (n-C16:0CoA) + Diphosphate | cytoplasm | 6.2.1.3 | (augustus_masked_Scaffold_1561-abinit-gene-0.1) or (maker_Scaffold_1111-augustus-gene-0.38) or (maker_Scaffold_255-augustus-gene-0.122) | -
Linoleic acid:CoA ligase (AMP-forming) | ATP + Coenzyme A + linoleic acid (all cis C18:2) n-6 => AMP + linoleic coenzyme A + Diphosphate | cytoplasm | 6.2.1.3 | (augustus_masked_Scaffold_1561-abinit-gene-0.1) or (maker_Scaffold_1111-augustus-gene-0.38) or (maker_Scaffold_255-augustus-gene-0.122) | -
alpha-Linolenic acid:CoA ligase (AMP-forming) | ATP + Coenzyme A + alpha-Linolenic acid, C18:3, n-3 => AMP + alpha-Linolenoyl-CoA + Diphosphate | cytoplasm | 6.2.1.3 | (augustus_masked_Scaffold_1561-abinit-gene-0.1) or (maker_Scaffold_1111-augustus-gene-0.38) or (maker_Scaffold_255-augustus-gene-0.122) | -
gamma-Linolenic acid:CoA ligase (AMP-forming) | ATP + Coenzyme A + gamma-linolenic acid => AMP + gamma-linolenoyl-CoA + Diphosphate | cytoplasm | 6.2.1.3 | (augustus_masked_Scaffold_1561-abinit-gene-0.1) or (maker_Scaffold_1111-augustus-gene-0.38) or (maker_Scaffold_255-augustus-gene-0.122) | -
Pinolenic acid:CoA ligase (AMP-forming) | ATP + Coenzyme A + pinolenic acid (18:3(5Z,9Z,12Z)) => AMP + pinolenyl-coa + Diphosphate | cytoplasm | 6.2.1.3 | (augustus_masked_Scaffold_1561-abinit-gene-0.1) or (maker_Scaffold_1111-augustus-gene-0.38) or (maker_Scaffold_255-augustus-gene-0.122) | -
cytochrome P-450 reductase, chloroplast | Oxidized flavoprotein (cytochrome P-450) + H+ + Nicotinamide adenine dinucleotide phosphate - reduced <=> Reduced flavoprotein (cytochrome P-450) + Nicotinamide adenine dinucleotide phosphate | chloroplast | 1.6.2.4 | genemark_Scaffold_763-abinit-gene-0.11 | -
fatty acid omega-hydroxylase (12:0) | Reduced flavoprotein (cytochrome P-450) + Dodecanoate (n-C12:0) + O2 => Oxidized flavoprotein (cytochrome P-450) + H2O + omega hydroxy dodecanoate (n-C12:0) | chloroplast | 1.14.19.1 | maker_Scaffold_875-augustus-gene-0.215 | -
fatty acid omega-hydroxylase (14:0) | Reduced flavoprotein (cytochrome P-450) + O2 + tetradecanoate (n-C14:0) => Oxidized flavoprotein (cytochrome P-450) + H2O + omega hydroxy tetradecanoate (n-C14:0) | chloroplast | 1.14.19.1 | maker_Scaffold_875-augustus-gene-0.215 | -
fatty acid omega-hydroxylase (16:0) | Reduced flavoprotein (cytochrome P-450) + Hexadecanoate (n-C16:0) + O2 => Oxidized flavoprotein (cytochrome P-450) + H2O + omega hydroxy hexadecanoate (n-C16:0) | chloroplast | 1.14.19.1 | maker_Scaffold_875-augustus-gene-0.215 | -
fatty acid omega-hydroxylase (18:1(9Z)) | Reduced flavoprotein (cytochrome P-450) + O2 + octadecenoate (18:1(9Z)) => Oxidized flavoprotein (cytochrome P-450) + H2O + omega hydroxy octadecenoate (18:1(9Z)) | chloroplast | 1.14.19.1 | maker_Scaffold_875-augustus-gene-0.215 | -
fatty acid omega-hydroxylase (18:2(9Z,12Z)) | Reduced flavoprotein (cytochrome P-450) + linoleic acid (all cis C18:2) n-6 + O2 => Oxidized flavoprotein (cytochrome P-450) + H2O + omega hydroxy linoleate (18:2(9Z,12Z)) | chloroplast | 1.14.19.1 | maker_Scaffold_875-augustus-gene-0.215 | -

Genes: genemark_Scaffold_2156-abinit-gene-0.5, maker_Scaffold_1801-augustus-gene-0.22, genemark_Scaffold_467-abinit-gene-0.7, maker_Scaffold_53-snap-gene-0.110, genemark_Scaffold_97-abinit-gene-0.20, maker_Scaffold_58-augustus-gene-0.54, maker_Scaffold_245-augustus-gene-0.27, genemark_Scaffold_1220-abinit-gene-0.13, augustus_masked_Scaffold_1561-abinit-gene-0.1, maker_Scaffold_1111-augustus-gene-0.38, maker_Scaffold_255-augustus-gene-0.122, genemark_Scaffold_763-abinit-gene-0.11, maker_Scaffold_1108-snap-gene-0.33, maker_Scaffold_1221-augustus-gene-0.36, maker_Scaffold_875-augustus-gene-0.215